Selenocompound metabolism in Prevotella micans F0438
Subsystem of 883158.3 (emmamglass/ProbioticsAndWomensHealth), a genome-scale metabolic model of Prevotella micans F0438. It holds 5 reactions and 13 genes.
The model file names no subsystems; reactions are grouped by the subsystem or pathway that their identifiers have in BiGG, VMH, KEGG or MetaCyc, so a group may be only a fragment of its pathway.
Gene identifiers with a prefix, such as rpc:RPC_4017, appear to be sequence matches in KEGG and can belong to other species.

1. ATP:selenate adenylyltransferase, EC 2.7.7.4
   Selenate + ATP <-> PPi + Adenylylselenate  (cytosol)
   Genes: rpc:RPC_4017 or aar:Acear_2132 or sulr:B649_04385 or nde:NIDE0411 or mfn:Ga0123462_0407 or brad:BF49_4252 or swp:swp_1589

2. Selenocystathionine L-homocysteine-lyase (deaminating), EC 4.4.1.8
   Selenocystathionine + H2O <-> Selenohomocysteine + NH3 + Pyruvate  (cytosol)
   Genes: pit:PIN17_A0842

3. 5-methyltetrahydropteroyltri-L-glutamate:L-selenohomocysteine Se-methyltransferase, EC 2.1.1.13, 2.1.1.14
   5-Methyltetrahydropteroyltri-L-glutamate + Selenohomocysteine <-> Tetrahydropteroyltri-L-glutamate + Selenomethionine  (cytosol)
   Genes: daa:AKL17_2636

4. Hydrogen selenide:NADP+ oxidoreductase, EC 1.8.1.-, 1.8.1.9
   Selenite + 3 NADPH + 4 H+ <-> 3 H2O + 3 NADP + Selenide  (cytosol)
   Genes: cthm:CFE_0265 or mcht:MCHIJ_41150 or pje:CRM71_09350 or tfa:BW733_11380

5. methaneselenol:NADP+ oxidoreductase, EC 1.8.1.9
   Methylselenic acid + 2 NADPH + 3 H+ <-> Methaneselenol + 2 H2O + 2 NADP  (cytosol)
   Genes: cthm:CFE_0265 or mcht:MCHIJ_41150 or pje:CRM71_09350 or tfa:BW733_11380